One subsystem of 229919.9 (emmamglass/ProbioticsAndWomensHealth), a genome-scale metabolic model of Anaerolinea thermolimosa: 16 reactions and 19 genes.
The model file names no subsystems; reactions are grouped by the subsystem or pathway that their identifiers have in BiGG, VMH, KEGG or MetaCyc, so a group may be only a fragment of its pathway.
Identifiers like atm:ANT_24850 are KEGG genes, often of other species, which seem to stand in for this genome's matching genes.

1. 4-imidazolone-5-propanoate amidohydrolase, EC 3.5.2.7
   4-Imidazolone-5-propanoate + H2O => N-Formimino-L-glutamate  (cytosol)
   Genes: atm:ANT_24850

2. 5-Formiminotetrahydrofolate:L-glutamate N-formiminotransferase, EC 2.1.2.5
   5-Formiminotetrahydrofolate + L-Glutamate <=> Tetrahydrofolate + N-Formimino-L-glutamate  (cytosol)
   Genes: atm:ANT_11210

3. N-Formimino-L-glutamate iminohydrolase, EC 3.5.3.13
   H2O + N-Formimino-L-glutamate <=> NH3 + N-Formyl-L-glutamate  (cytosol)
   Genes: mno:Mnod_1040

4. 4,5-Dihydro-4-oxo-5-imidazolepropanoate hydro-lyase, EC 4.2.1.49
   4-Imidazolone-5-propanoate <=> Urocanate + H2O  (cytosol)
   Genes: atm:ANT_31720

5. Phosphoribosyladenosine Triphosphate:Pyrophosphate Phosphoribosyltransferase, EC 2.4.2.17
   ATP + PRPP => PPi + H+ + Phosphoribosyl-ATP  (cytosol)
   Genes: atm:ANT_23760

6. Phosphoribosyl-Atp Pyrophosphatase, EC 3.6.1.31
   Phosphoribosyl-ATP + H2O => PPi + 2 H+ + Phosphoribosyl-AMP  (cytosol)
   Genes: vff:VITFI_CDS0187 or atm:ANT_23680

7. 1-(5-phospho-D-ribosyl)-AMP 1,6-hydrolase, EC 3.5.4.19
   Phosphoribosyl-AMP + H2O <=> phosphoribosylformiminoaicar-phosphate  (cytosol)
   Genes: atm:ANT_23690 or vff:VITFI_CDS0187

8. 1-(5-Phosphoribosyl)-5-[(5-Phosphoribosylamino)Methylideneamino]Imidazole-4-Carboxamide Ketol-Isomerase, EC 5.3.1.16
   phosphoribosylformiminoaicar-phosphate <=> phosphoribulosylformimino-AICAR-phosphate  (cytosol)
   Genes: metg:HT051_01760 or atm:ANT_23710

9. GLUTAMIDOTRANS-RXN, EC 2.4.2.-, 4.1.3.-, 4.3.2.10
   phosphoribulosylformimino-AICAR-phosphate + L-Glutamine => D-erythro-imidazol-glycerol-phosphate + L-Glutamate + H+ + AICAR  (cytosol)
   Genes: atm:ANT_23700 or atm:ANT_23720

10. 5-Amino-2-oxopentanoate:2-oxoglutarate aminotransferase, EC 2.6.1.9
   imidazole acetol-phosphate + L-Glutamate <=> L-histidinol-phosphate + 2-Oxoglutarate  (cytosol)
   Genes: atm:ANT_23740

11. HISTIDPHOS-RXN, EC 3.1.3.15
   H2O + L-histidinol-phosphate => L-Histidinol + Phosphate  (cytosol)
   Genes: atm:ANT_07600 or mpg:Theba_0771

12. Histidinol dehydrogenase, EC 1.1.1.23
   NAD + L-Histidinol <=> NADH + H+ + L-Histidinal  (cytosol)
   Genes: atm:ANT_23750

13. Histidinal dehydrogenase, EC 1.1.1.23
   L-Histidinal + H2O + NAD <=> NADH + 2 H+ + L-Histidine  (cytosol)
   Genes: atm:ANT_23750

14. S-adenosyl-L-methionine:L-histidine Nalpha-methyltransferase, EC 2.1.1.44
   L-Histidine + 3 S-Adenosyl-L-methionine <=> Hercynine + 3 S-Adenosyl-homocysteine + 3 H+  (cytosol)
   Genes: scl:sce7073

15. L-Histidine Ammonia-Lyase (Urocanate-Forming), EC 4.3.1.3
   L-Histidine => Urocanate + NH3  (cytosol)
   Genes: atm:ANT_18510

16. D-erythro-1-(Imidazol-4-yl)glycerol 3-phosphate hydro-lyase, EC 4.2.1.19
   D-erythro-imidazol-glycerol-phosphate => H2O + imidazole acetol-phosphate  (cytosol)
   Genes: atm:ANT_23730

Genes: atm:ANT_24850, atm:ANT_23690, vff:VITFI_CDS0187, atm:ANT_23680, atm:ANT_23700, atm:ANT_23720, scl:sce7073, atm:ANT_31720, atm:ANT_23740, atm:ANT_23760, atm:ANT_07600, mpg:Theba_0771, atm:ANT_23730, metg:HT051_01760, atm:ANT_23710, atm:ANT_11210, mno:Mnod_1040, atm:ANT_23750, atm:ANT_18510

Subsystem: Histidine metabolism